trehalose biosynthesis II in an organism or community that the file does not name
Subsystem of GCA_002925905.1 (dienerlab/2026_strain_course), a genome-scale metabolic model of an organism or community that the file does not name. It holds 6 reactions and 1 gene.

- H2O + Trehalose 6-phosphate -> Phosphate + TRHL in the cytosol. Trehalose-6-phosphate phosphohydrolase (EC 3.1.3.12), encoded by PRDB01000002_1_438.
- H2O + 6-O-mycolyl-trehalose-6-phosphate-c0 -> Phosphate + alpha,alpha'-Trehalose 6-mycolate in the cytosol. 6-O-mycolyl-trehalose-6-phosphatase (EC 3.1.3.12), encoded by PRDB01000002_1_438.
- H2O + 6-O-cis-methoxy-mycolyl-trehalose 6-phosphate -> Phosphate + trehalose-cis-methoxy-mono-mycolate in the cytosol. 6-O-cis-methoxy-mycolyl-trehalose-6-phosphatase (EC 3.1.3.12), encoded by PRDB01000002_1_438.
- H2O + 6-O-trans-methoxy-mycolyl-trehalose 6-phosphate -> Phosphate + trehalose-trans-methoxy-mono-mycolate in the cytosol. 6-O-trans-methoxy-mycolyl-trehalose-6-phosphatase (EC 3.1.3.12), encoded by PRDB01000002_1_438.
- H2O + 6-O-cis-keto-mycolyl-trehalose 6-phosphate -> Phosphate + trehalose-cis-keto-mono-mycolate in the cytosol. 6-O-cis-keto-mycolyl-trehalose-6-phosphatase (EC 3.1.3.12), encoded by PRDB01000002_1_438.
- H2O + 6-O-trans-keto-mycolyl-trehalose 6-phosphate -> Phosphate + trehalose-trans-keto-mono-mycolate in the cytosol. 6-O-trans-keto-mycolyl-trehalose-6-phosphatase (EC 3.1.3.12), encoded by PRDB01000002_1_438.